One subsystem of pcSecYeast_NG (edkerk/pcSecYeastSpecies), a genome-scale metabolic model of Saccharomyces cerevisiae S288C: 9715 reactions and 290 genes (part 43 of 43).
The model file names no subsystems; reactions are grouped by the subsystem or pathway that their identifiers have in BiGG, VMH, KEGG or MetaCyc, so a group may be only a fragment of its pathway.

reaction | equation | compartment | EC | gene rule | PMID
phosphatidyl-L-serine (1-18:1, 2-16:1) transport, ER membrane-cell envelope | phosphatidyl-L-serine (1-18:1, 2-16:1) [cell envelope] => phosphatidyl-L-serine (1-18:1, 2-16:1) [endoplasmic reticulum membrane] | several | - | NEO1 | -
phosphatidyl-L-serine (1-18:1, 2-16:1) [endoplasmic reticulum membrane] SLIME rxn | phosphatidyl-L-serine (1-18:1, 2-16:1) [endoplasmic reticulum membrane] => 0.254413 C16:1 chain [cytoplasm] + 0.282467 C18:1 chain [cytoplasm] + 0.760002 phosphatidyl-L-serine backbone [endoplasmic reticulum membrane] | several | - | - | -
phosphatidyl-L-serine (1-16:0, 2-18:1) transport, ER membrane-Golgi membrane | phosphatidyl-L-serine (1-16:0, 2-18:1) [endoplasmic reticulum membrane] => phosphatidyl-L-serine (1-16:0, 2-18:1) [Golgi membrane] | several | - | NEO1 | -
phosphatidyl-L-serine (1-16:0, 2-18:1) transport, ER membrane-Golgi membrane | phosphatidyl-L-serine (1-16:0, 2-18:1) [Golgi membrane] => phosphatidyl-L-serine (1-16:0, 2-18:1) [endoplasmic reticulum membrane] | several | - | NEO1 | -
phosphatidyl-L-serine (1-16:0, 2-18:1) transport, ER membrane-Golgi membrane | phosphatidyl-L-serine (1-16:0, 2-18:1) [endoplasmic reticulum membrane] => phosphatidyl-L-serine (1-16:0, 2-18:1) [Golgi membrane] | several | - | DNF3 | -
phosphatidyl-L-serine (1-16:0, 2-18:1) transport, ER membrane-Golgi membrane | phosphatidyl-L-serine (1-16:0, 2-18:1) [Golgi membrane] => phosphatidyl-L-serine (1-16:0, 2-18:1) [endoplasmic reticulum membrane] | several | - | DNF3 | -
phosphatidyl-L-serine (1-16:0, 2-18:1) transport, ER membrane-vacuolar membrane | phosphatidyl-L-serine (1-16:0, 2-18:1) [endoplasmic reticulum membrane] <=> phosphatidyl-L-serine (1-16:0, 2-18:1) [vacuolar membrane] | several | - | - | -
phosphatidyl-L-serine (1-16:0, 2-18:1) transport, ER membrane-cell envelope | phosphatidyl-L-serine (1-16:0, 2-18:1) [endoplasmic reticulum membrane] => phosphatidyl-L-serine (1-16:0, 2-18:1) [cell envelope] | several | - | NEO1 | -
phosphatidyl-L-serine (1-16:0, 2-18:1) transport, ER membrane-cell envelope | phosphatidyl-L-serine (1-16:0, 2-18:1) [cell envelope] => phosphatidyl-L-serine (1-16:0, 2-18:1) [endoplasmic reticulum membrane] | several | - | NEO1 | -
phosphatidyl-L-serine (1-16:0, 2-18:1) [endoplasmic reticulum membrane] SLIME rxn | phosphatidyl-L-serine (1-16:0, 2-18:1) [endoplasmic reticulum membrane] => 0.256429 C16:0 chain [cytoplasm] + 0.282467 C18:1 chain [cytoplasm] + 0.762018 phosphatidyl-L-serine backbone [endoplasmic reticulum membrane] | several | - | - | -
phosphatidyl-L-serine (1-16:1, 2-18:1) transport, ER membrane-Golgi membrane | phosphatidyl-L-serine (1-16:1, 2-18:1) [endoplasmic reticulum membrane] => phosphatidyl-L-serine (1-16:1, 2-18:1) [Golgi membrane] | several | - | NEO1 | -
phosphatidyl-L-serine (1-16:1, 2-18:1) transport, ER membrane-Golgi membrane | phosphatidyl-L-serine (1-16:1, 2-18:1) [Golgi membrane] => phosphatidyl-L-serine (1-16:1, 2-18:1) [endoplasmic reticulum membrane] | several | - | NEO1 | -
phosphatidyl-L-serine (1-16:1, 2-18:1) transport, ER membrane-Golgi membrane | phosphatidyl-L-serine (1-16:1, 2-18:1) [endoplasmic reticulum membrane] => phosphatidyl-L-serine (1-16:1, 2-18:1) [Golgi membrane] | several | - | DNF3 | -
phosphatidyl-L-serine (1-16:1, 2-18:1) transport, ER membrane-Golgi membrane | phosphatidyl-L-serine (1-16:1, 2-18:1) [Golgi membrane] => phosphatidyl-L-serine (1-16:1, 2-18:1) [endoplasmic reticulum membrane] | several | - | DNF3 | -
phosphatidyl-L-serine (1-16:1, 2-18:1) transport, ER membrane-vacuolar membrane | phosphatidyl-L-serine (1-16:1, 2-18:1) [endoplasmic reticulum membrane] <=> phosphatidyl-L-serine (1-16:1, 2-18:1) [vacuolar membrane] | several | - | - | -
phosphatidyl-L-serine (1-16:1, 2-18:1) transport, ER membrane-cell envelope | phosphatidyl-L-serine (1-16:1, 2-18:1) [endoplasmic reticulum membrane] => phosphatidyl-L-serine (1-16:1, 2-18:1) [cell envelope] | several | - | NEO1 | -
phosphatidyl-L-serine (1-16:1, 2-18:1) transport, ER membrane-cell envelope | phosphatidyl-L-serine (1-16:1, 2-18:1) [cell envelope] => phosphatidyl-L-serine (1-16:1, 2-18:1) [endoplasmic reticulum membrane] | several | - | NEO1 | -
phosphatidyl-L-serine (1-16:1, 2-18:1) [endoplasmic reticulum membrane] SLIME rxn | phosphatidyl-L-serine (1-16:1, 2-18:1) [endoplasmic reticulum membrane] => 0.254413 C16:1 chain [cytoplasm] + 0.282467 C18:1 chain [cytoplasm] + 0.760002 phosphatidyl-L-serine backbone [endoplasmic reticulum membrane] | several | - | - | -
phosphatidyl-L-serine (1-18:0, 2-18:1) transport, ER membrane-Golgi membrane | phosphatidyl-L-serine (1-18:0, 2-18:1) [endoplasmic reticulum membrane] => phosphatidyl-L-serine (1-18:0, 2-18:1) [Golgi membrane] | several | - | NEO1 | -
phosphatidyl-L-serine (1-18:0, 2-18:1) transport, ER membrane-Golgi membrane | phosphatidyl-L-serine (1-18:0, 2-18:1) [Golgi membrane] => phosphatidyl-L-serine (1-18:0, 2-18:1) [endoplasmic reticulum membrane] | several | - | NEO1 | -
phosphatidyl-L-serine (1-18:0, 2-18:1) transport, ER membrane-Golgi membrane | phosphatidyl-L-serine (1-18:0, 2-18:1) [endoplasmic reticulum membrane] => phosphatidyl-L-serine (1-18:0, 2-18:1) [Golgi membrane] | several | - | DNF3 | -
phosphatidyl-L-serine (1-18:0, 2-18:1) transport, ER membrane-Golgi membrane | phosphatidyl-L-serine (1-18:0, 2-18:1) [Golgi membrane] => phosphatidyl-L-serine (1-18:0, 2-18:1) [endoplasmic reticulum membrane] | several | - | DNF3 | -
phosphatidyl-L-serine (1-18:0, 2-18:1) transport, ER membrane-vacuolar membrane | phosphatidyl-L-serine (1-18:0, 2-18:1) [endoplasmic reticulum membrane] <=> phosphatidyl-L-serine (1-18:0, 2-18:1) [vacuolar membrane] | several | - | - | -
phosphatidyl-L-serine (1-18:0, 2-18:1) transport, ER membrane-cell envelope | phosphatidyl-L-serine (1-18:0, 2-18:1) [endoplasmic reticulum membrane] => phosphatidyl-L-serine (1-18:0, 2-18:1) [cell envelope] | several | - | NEO1 | -
phosphatidyl-L-serine (1-18:0, 2-18:1) transport, ER membrane-cell envelope | phosphatidyl-L-serine (1-18:0, 2-18:1) [cell envelope] => phosphatidyl-L-serine (1-18:0, 2-18:1) [endoplasmic reticulum membrane] | several | - | NEO1 | -
phosphatidyl-L-serine (1-18:0, 2-18:1) [endoplasmic reticulum membrane] SLIME rxn | phosphatidyl-L-serine (1-18:0, 2-18:1) [endoplasmic reticulum membrane] => 0.284483 C18:0 chain [cytoplasm] + 0.282467 C18:1 chain [cytoplasm] + 0.790072 phosphatidyl-L-serine backbone [endoplasmic reticulum membrane] | several | - | - | -
phosphatidyl-L-serine (1-18:1, 2-18:1) transport, ER membrane-Golgi membrane | phosphatidyl-L-serine (1-18:1, 2-18:1) [endoplasmic reticulum membrane] => phosphatidyl-L-serine (1-18:1, 2-18:1) [Golgi membrane] | several | - | NEO1 | -
phosphatidyl-L-serine (1-18:1, 2-18:1) transport, ER membrane-Golgi membrane | phosphatidyl-L-serine (1-18:1, 2-18:1) [Golgi membrane] => phosphatidyl-L-serine (1-18:1, 2-18:1) [endoplasmic reticulum membrane] | several | - | NEO1 | -
phosphatidyl-L-serine (1-18:1, 2-18:1) transport, ER membrane-Golgi membrane | phosphatidyl-L-serine (1-18:1, 2-18:1) [endoplasmic reticulum membrane] => phosphatidyl-L-serine (1-18:1, 2-18:1) [Golgi membrane] | several | - | DNF3 | -
phosphatidyl-L-serine (1-18:1, 2-18:1) transport, ER membrane-Golgi membrane | phosphatidyl-L-serine (1-18:1, 2-18:1) [Golgi membrane] => phosphatidyl-L-serine (1-18:1, 2-18:1) [endoplasmic reticulum membrane] | several | - | DNF3 | -
phosphatidyl-L-serine (1-18:1, 2-18:1) transport, ER membrane-vacuolar membrane | phosphatidyl-L-serine (1-18:1, 2-18:1) [endoplasmic reticulum membrane] <=> phosphatidyl-L-serine (1-18:1, 2-18:1) [vacuolar membrane] | several | - | - | -
phosphatidyl-L-serine (1-18:1, 2-18:1) transport, ER membrane-cell envelope | phosphatidyl-L-serine (1-18:1, 2-18:1) [endoplasmic reticulum membrane] => phosphatidyl-L-serine (1-18:1, 2-18:1) [cell envelope] | several | - | NEO1 | -
phosphatidyl-L-serine (1-18:1, 2-18:1) transport, ER membrane-cell envelope | phosphatidyl-L-serine (1-18:1, 2-18:1) [cell envelope] => phosphatidyl-L-serine (1-18:1, 2-18:1) [endoplasmic reticulum membrane] | several | - | NEO1 | -
phosphatidyl-L-serine (1-18:1, 2-18:1) [endoplasmic reticulum membrane] SLIME rxn | phosphatidyl-L-serine (1-18:1, 2-18:1) [endoplasmic reticulum membrane] => 0.564934 C18:1 chain [cytoplasm] + 0.788056 phosphatidyl-L-serine backbone [endoplasmic reticulum membrane] | several | - | - | -
Probable ATP-dependent permease | cholesterol [endoplasmic reticulum] => cholesterol [endoplasmic reticulum membrane] | several | - | ADP1 | -
Probable ATP-dependent permease | cholesterol [endoplasmic reticulum membrane] => cholesterol [endoplasmic reticulum] | several | - | ADP1 | -
Manganese-transporting ATPase 1 (EC 3.6.3.-) | H2O [cytoplasm] + ATP [cytoplasm] + Mn(2+) [cytoplasm] => H+ [cytoplasm] + phosphate [cytoplasm] + ADP [cytoplasm] + Mn(2+) [endoplasmic reticulum] | several | - | SPF1 | -
Manganese-transporting ATPase 1 (EC 3.6.3.-) | H+ [cytoplasm] + phosphate [cytoplasm] + ADP [cytoplasm] + Mn(2+) [endoplasmic reticulum] => H2O [cytoplasm] + ATP [cytoplasm] + Mn(2+) [cytoplasm] | several | - | SPF1 | -
Mn(2+) transport | H+ [cytoplasm] + Mn(2+) [cytoplasm] => H+ [extracellular] + Mn(2+) [extracellular] | several | - | HIP1 | -
Mn(2+) transport | H+ [extracellular] + Mn(2+) [extracellular] => H+ [cytoplasm] + Mn(2+) [cytoplasm] | several | - | HIP1 | -
Zinc transporter YKE4 | Zn(2+) [cytoplasm] => Zn(2+) [endoplasmic reticulum] | several | - | YKE4 | -
Zinc transporter YKE4 | Zn(2+) [endoplasmic reticulum] => Zn(2+) [cytoplasm] | several | - | YKE4 | -
Zn(2+) transport | H+ [cytoplasm] + Zn(2+) [cytoplasm] => H+ [extracellular] + Zn(2+) [extracellular] | several | - | ZRT1 | -
Zn(2+) transport | H+ [extracellular] + Zn(2+) [extracellular] => H+ [cytoplasm] + Zn(2+) [cytoplasm] | several | - | ZRT1 | -
Zn(2+) transport | H+ [cytoplasm] + Zn(2+) [cytoplasm] => H+ [extracellular] + Zn(2+) [extracellular] | several | - | ZRT2 | -
Zn(2+) transport | H+ [extracellular] + Zn(2+) [extracellular] => H+ [cytoplasm] + Zn(2+) [cytoplasm] | several | - | ZRT2 | -
Zinc transporter YKE4 | Zn(2+) [mitochondrion] => Zn(2+) [vacuole] | several | - | ZRC1 | -
Zinc transporter YKE4 | Zn(2+) [vacuole] => Zn(2+) [mitochondrion] | several | - | ZRC1 | -
Zinc transporter YKE4 | Zn(2+) [mitochondrion] => Zn(2+) [vacuole] | several | - | COT1 | -
Zinc transporter YKE4 | Zn(2+) [vacuole] => Zn(2+) [mitochondrion] | several | - | COT1 | -
Broad-range acid phosphatase DET1 (EC 3.1.3.-) (Decreased ergosterol transport protein 1) | H2O [cytoplasm] + ATP [cytoplasm] + sterols [extracellular] => H+ [cytoplasm] + phosphate [cytoplasm] + ADP [cytoplasm] + sterols [cytoplasm] | several | - | DET1 | -
Broad-range acid phosphatase DET1 (EC 3.1.3.-) (Decreased ergosterol transport protein 1) | H+ [cytoplasm] + phosphate [cytoplasm] + ADP [cytoplasm] + sterols [cytoplasm] => H2O [cytoplasm] + ATP [cytoplasm] + sterols [extracellular] | several | - | DET1 | -
Broad-range acid phosphatase DET1 (EC 3.1.3.-) (Decreased ergosterol transport protein 1) | H2O [cytoplasm] + ATP [cytoplasm] + sterols [extracellular] => H+ [cytoplasm] + phosphate [cytoplasm] + ADP [cytoplasm] + sterols [cytoplasm] | several | - | YOL075C | -
Broad-range acid phosphatase DET1 (EC 3.1.3.-) (Decreased ergosterol transport protein 1) | H+ [cytoplasm] + phosphate [cytoplasm] + ADP [cytoplasm] + sterols [cytoplasm] => H2O [cytoplasm] + ATP [cytoplasm] + sterols [extracellular] | several | - | YOL075C | -
Calcium-transporting ATPase 2 (EC 3.6.3.8) (Vacuolar Ca(2+)-ATPase) | H2O [vacuole] + Ca(2+) [cytoplasm] + ATP [vacuole] => H+ [vacuole] + phosphate [vacuole] + Ca(2+) [vacuole] + ADP [vacuole] | several | - | PMC1 | -
Calcium-transporting ATPase 2 (EC 3.6.3.8) (Golgi Ca(2+)-ATPase) | H2O [Golgi] + Ca(2+) [cytoplasm] + ATP [Golgi] => H+ [Golgi] + phosphate [Golgi] + Ca(2+) [Golgi] + ADP [Golgi] | several | - | PMR1 | -
Magnesium transporter MRS2, mitochondrial (RNA-splicing protein MRS2) | Mg(2+) [cytoplasm] => Mg(2+) [mitochondrion] | several | - | MRS2 | -
Magnesium transporter MRS2, mitochondrial (RNA-splicing protein MRS2) | Mg(2+) [mitochondrion] => Mg(2+) [cytoplasm] | several | - | MRS2 | -
Magnesium transporter MRS2, mitochondrial (RNA-splicing protein MRS2) | Mg(2+) [cytoplasm] => Mg(2+) [mitochondrion] | several | - | MFM1 | -
Magnesium transporter MRS2, mitochondrial (RNA-splicing protein MRS2) | Mg(2+) [mitochondrion] => Mg(2+) [cytoplasm] | several | - | MFM1 | -
Mg(2+) transport | H+ [cytoplasm] + Mg(2+) [cytoplasm] => H+ [extracellular] + Mg(2+) [extracellular] | several | - | HIP1 | -
Mg(2+) transport | H+ [extracellular] + Mg(2+) [extracellular] => H+ [cytoplasm] + Mg(2+) [cytoplasm] | several | - | HIP1 | -
Mg(2+) transport | H+ [cytoplasm] + Mg(2+) [cytoplasm] => H+ [extracellular] + Mg(2+) [extracellular] | several | - | ALR1 | -
Mg(2+) transport | H+ [extracellular] + Mg(2+) [extracellular] => H+ [cytoplasm] + Mg(2+) [cytoplasm] | several | - | ALR1 | -
Copper-transporting ATPase (EC 3.6.3.54) (Cu(2+)-ATPase) | H2O [cytoplasm] + ATP [cytoplasm] + Cu2(+) [cytoplasm] => H+ [cytoplasm] + phosphate [cytoplasm] + ADP [cytoplasm] + Cu2(+) [Golgi] | several | - | CCC2 | -
Iron-sulfur clusters transporter ATM1, mitochondrial | H2O [mitochondrion] + ATP [mitochondrion] + porphyrin [mitochondrion] => H+ [mitochondrion] + phosphate [mitochondrion] + ADP [mitochondrion] + porphyrin [cytoplasm] | several | - | ATM1 | -
Iron-sulfur clusters transporter ATM1, mitochondrial | H+ [mitochondrion] + phosphate [mitochondrion] + ADP [mitochondrion] + porphyrin [cytoplasm] => H2O [mitochondrion] + ATP [mitochondrion] + porphyrin [mitochondrion] | several | - | ATM1 | -
Gly-Met transport via proton symport | H+ [extracellular] + Gly-Met [extracellular] => H+ [cytoplasm] + Gly-Met [cytoplasm] | several | - | DAL5 | -
Gly-Met transport via proton symport | H+ [cytoplasm] + Gly-Met [cytoplasm] => H+ [extracellular] + Gly-Met [extracellular] | several | - | DAL5 | -
Gly-Met transport via proton symport | H+ [extracellular] + Gly-Met [extracellular] => H+ [cytoplasm] + Gly-Met [cytoplasm] | several | - | PTR2 | -
Gly-Met transport via proton symport | H+ [cytoplasm] + Gly-Met [cytoplasm] => H+ [extracellular] + Gly-Met [extracellular] | several | - | PTR2 | -
Gly-Met transport via proton symport | H+ [cytoplasm] + Gly-Met [cytoplasm] <=> H+ [vacuole] + Gly-Met [vacuole] | several | - | - | -
ala-L-asp-L transport via proton symport | H+ [extracellular] + Ala-Asp [extracellular] => H+ [cytoplasm] + Ala-Asp [cytoplasm] | several | - | DAL5 | -
ala-L-asp-L transport via proton symport | H+ [cytoplasm] + Ala-Asp [cytoplasm] => H+ [extracellular] + Ala-Asp [extracellular] | several | - | DAL5 | -
ala-L-asp-L transport via proton symport | H+ [extracellular] + Ala-Asp [extracellular] => H+ [cytoplasm] + Ala-Asp [cytoplasm] | several | - | PTR2 | -
ala-L-asp-L transport via proton symport | H+ [cytoplasm] + Ala-Asp [cytoplasm] => H+ [extracellular] + Ala-Asp [extracellular] | several | - | PTR2 | -
ala-L-asp-L transport via proton symport | H+ [cytoplasm] + Ala-Asp [cytoplasm] <=> H+ [vacuole] + Ala-Asp [vacuole] | several | - | - | -
D-tagatose uptake via diffusion | D-tagatose [extracellular] => D-tagatose [cytoplasm] | several | - | HXT8 | -
D-tagatose uptake via diffusion | D-tagatose [cytoplasm] => D-tagatose [extracellular] | several | - | HXT8 | -
D-tagatose uptake via diffusion | D-tagatose [extracellular] => D-tagatose [cytoplasm] | several | - | HXT9 | -
D-tagatose uptake via diffusion | D-tagatose [cytoplasm] => D-tagatose [extracellular] | several | - | HXT9 | -
D-tagatose uptake via diffusion | D-tagatose [extracellular] => D-tagatose [cytoplasm] | several | - | HXT16 | -
D-tagatose uptake via diffusion | D-tagatose [cytoplasm] => D-tagatose [extracellular] | several | - | HXT16 | -
D-tagatose uptake via diffusion | D-tagatose [extracellular] => D-tagatose [cytoplasm] | several | - | HXT2 | -
D-tagatose uptake via diffusion | D-tagatose [cytoplasm] => D-tagatose [extracellular] | several | - | HXT2 | -
D-tagatose uptake via diffusion | D-tagatose [extracellular] => D-tagatose [cytoplasm] | several | - | HXT17 | -
D-tagatose uptake via diffusion | D-tagatose [cytoplasm] => D-tagatose [extracellular] | several | - | HXT17 | -
D-tagatose uptake via diffusion | D-tagatose [extracellular] => D-tagatose [cytoplasm] | several | - | HXT11 | -
D-tagatose uptake via diffusion | D-tagatose [cytoplasm] => D-tagatose [extracellular] | several | - | HXT11 | -
D-tagatose uptake via diffusion | D-tagatose [extracellular] => D-tagatose [cytoplasm] | several | - | HXT15 | -
D-tagatose uptake via diffusion | D-tagatose [cytoplasm] => D-tagatose [extracellular] | several | - | HXT15 | -
D-tagatose uptake via diffusion | D-tagatose [extracellular] => D-tagatose [cytoplasm] | several | - | HXT7 | -
D-tagatose uptake via diffusion | D-tagatose [cytoplasm] => D-tagatose [extracellular] | several | - | HXT7 | -
D-tagatose uptake via diffusion | D-tagatose [extracellular] => D-tagatose [cytoplasm] | several | - | HXT6 | -
D-tagatose uptake via diffusion | D-tagatose [cytoplasm] => D-tagatose [extracellular] | several | - | HXT6 | -
D-tagatose uptake via diffusion | D-tagatose [extracellular] => D-tagatose [cytoplasm] | several | - | HXT3 | -
D-tagatose uptake via diffusion | D-tagatose [cytoplasm] => D-tagatose [extracellular] | several | - | HXT3 | -
D-tagatose uptake via diffusion | D-tagatose [extracellular] => D-tagatose [cytoplasm] | several | - | HXT13 | -
D-tagatose uptake via diffusion | D-tagatose [cytoplasm] => D-tagatose [extracellular] | several | - | HXT13 | -
D-tagatose uptake via diffusion | D-tagatose [extracellular] => D-tagatose [cytoplasm] | several | - | HXT10 | -
D-tagatose uptake via diffusion | D-tagatose [cytoplasm] => D-tagatose [extracellular] | several | - | HXT10 | -
D-tagatose uptake via diffusion | D-tagatose [extracellular] => D-tagatose [cytoplasm] | several | - | HXT4 | -
D-tagatose uptake via diffusion | D-tagatose [cytoplasm] => D-tagatose [extracellular] | several | - | HXT4 | -
D-tagatose uptake via diffusion | D-tagatose [extracellular] => D-tagatose [cytoplasm] | several | - | HXT1 | -
D-tagatose uptake via diffusion | D-tagatose [cytoplasm] => D-tagatose [extracellular] | several | - | HXT1 | -
D-tagatose uptake via diffusion | D-tagatose [extracellular] => D-tagatose [cytoplasm] | several | - | HXT5 | -
D-tagatose uptake via diffusion | D-tagatose [cytoplasm] => D-tagatose [extracellular] | several | - | HXT5 | -
Ala-Gln transport via proton symport | H+ [extracellular] + Ala-Gln [extracellular] => H+ [cytoplasm] + Ala-Gln [cytoplasm] | several | - | DAL5 | -
Ala-Gln transport via proton symport | H+ [cytoplasm] + Ala-Gln [cytoplasm] => H+ [extracellular] + Ala-Gln [extracellular] | several | - | DAL5 | -
Ala-Gln transport via proton symport | H+ [extracellular] + Ala-Gln [extracellular] => H+ [cytoplasm] + Ala-Gln [cytoplasm] | several | - | PTR2 | -
Ala-Gln transport via proton symport | H+ [cytoplasm] + Ala-Gln [cytoplasm] => H+ [extracellular] + Ala-Gln [extracellular] | several | - | PTR2 | -
Ala-Gln transport via proton symport | H+ [cytoplasm] + Ala-Gln [cytoplasm] <=> H+ [vacuole] + Ala-Gln [vacuole] | several | - | - | -
L-alanyl-L-glutamate transport in via proton symport | H+ [cytoplasm] + Ala-Glu [cytoplasm] <=> H+ [vacuole] + Ala-Glu [vacuole] | several | - | - | -
Ala-Thr transport via proton symport | H+ [cytoplasm] + Ala-Thr [cytoplasm] <=> H+ [vacuole] + Ala-Thr [vacuole] | several | - | - | -
Ala-Thr transport via proton symport (extracellular to cytosol) | H+ [extracellular] + Ala-Thr [extracellular] => H+ [cytoplasm] + Ala-Thr [cytoplasm] | several | - | DAL5 | -
Ala-Thr transport via proton symport (extracellular to cytosol) | H+ [cytoplasm] + Ala-Thr [cytoplasm] => H+ [extracellular] + Ala-Thr [extracellular] | several | - | DAL5 | -
Ala-Thr transport via proton symport (extracellular to cytosol) | H+ [extracellular] + Ala-Thr [extracellular] => H+ [cytoplasm] + Ala-Thr [cytoplasm] | several | - | PTR2 | -
Ala-Thr transport via proton symport (extracellular to cytosol) | H+ [cytoplasm] + Ala-Thr [cytoplasm] => H+ [extracellular] + Ala-Thr [extracellular] | several | - | PTR2 | -
Gly-Asn transport via proton symport (extracellular to cytosol) | H+ [extracellular] + Gly-Asn [extracellular] => H+ [cytoplasm] + Gly-Asn [cytoplasm] | several | - | DAL5 | -
Gly-Asn transport via proton symport (extracellular to cytosol) | H+ [cytoplasm] + Gly-Asn [cytoplasm] => H+ [extracellular] + Gly-Asn [extracellular] | several | - | DAL5 | -
Gly-Asn transport via proton symport (extracellular to cytosol) | H+ [extracellular] + Gly-Asn [extracellular] => H+ [cytoplasm] + Gly-Asn [cytoplasm] | several | - | PTR2 | -
Gly-Asn transport via proton symport (extracellular to cytosol) | H+ [cytoplasm] + Gly-Asn [cytoplasm] => H+ [extracellular] + Gly-Asn [extracellular] | several | - | PTR2 | -
Gly-Asn transport via proton symport | H+ [cytoplasm] + Gly-Asn [cytoplasm] <=> H+ [vacuole] + Gly-Asn [vacuole] | several | - | - | -
L-alanyl-L-glutamate transport in via proton symport | H+ [extracellular] + Ala-Glu [extracellular] => H+ [cytoplasm] + Ala-Glu [cytoplasm] | several | - | DAL5 | -
L-alanyl-L-glutamate transport in via proton symport | H+ [cytoplasm] + Ala-Glu [cytoplasm] => H+ [extracellular] + Ala-Glu [extracellular] | several | - | DAL5 | -
L-alanyl-L-glutamate transport in via proton symport | H+ [extracellular] + Ala-Glu [extracellular] => H+ [cytoplasm] + Ala-Glu [cytoplasm] | several | - | PTR2 | -
L-alanyl-L-glutamate transport in via proton symport | H+ [cytoplasm] + Ala-Glu [cytoplasm] => H+ [extracellular] + Ala-Glu [extracellular] | several | - | PTR2 | -
Gly-Gln transport via proton symport | H+ [extracellular] + Gly-Gln [extracellular] => H+ [cytoplasm] + Gly-Gln [cytoplasm] | several | - | DAL5 | -
Gly-Gln transport via proton symport | H+ [cytoplasm] + Gly-Gln [cytoplasm] => H+ [extracellular] + Gly-Gln [extracellular] | several | - | DAL5 | -
Gly-Gln transport via proton symport | H+ [extracellular] + Gly-Gln [extracellular] => H+ [cytoplasm] + Gly-Gln [cytoplasm] | several | - | PTR2 | -
Gly-Gln transport via proton symport | H+ [cytoplasm] + Gly-Gln [cytoplasm] => H+ [extracellular] + Gly-Gln [extracellular] | several | - | PTR2 | -
Gly-Gln transport via proton symport | H+ [cytoplasm] + Gly-Gln [cytoplasm] <=> H+ [vacuole] + Gly-Gln [vacuole] | several | - | - | -
Ala-His transport via proton symport | H+ [extracellular] + Ala-His [extracellular] => H+ [cytoplasm] + Ala-His [cytoplasm] | several | - | DAL5 | -
Ala-His transport via proton symport | H+ [cytoplasm] + Ala-His [cytoplasm] => H+ [extracellular] + Ala-His [extracellular] | several | - | DAL5 | -
Ala-His transport via proton symport | H+ [extracellular] + Ala-His [extracellular] => H+ [cytoplasm] + Ala-His [cytoplasm] | several | - | PTR2 | -
Ala-His transport via proton symport | H+ [cytoplasm] + Ala-His [cytoplasm] => H+ [extracellular] + Ala-His [extracellular] | several | - | PTR2 | -
Ala-His transport via proton symport | H+ [cytoplasm] + Ala-His [cytoplasm] <=> H+ [vacuole] + Ala-His [vacuole] | several | - | - | -
Gly-Glu transport via proton symport (extracellular to cytosol) | H+ [extracellular] + Gly-Glu [extracellular] => H+ [cytoplasm] + Gly-Glu [cytoplasm] | several | - | DAL5 | -
Gly-Glu transport via proton symport (extracellular to cytosol) | H+ [cytoplasm] + Gly-Glu [cytoplasm] => H+ [extracellular] + Gly-Glu [extracellular] | several | - | DAL5 | -
Gly-Glu transport via proton symport (extracellular to cytosol) | H+ [extracellular] + Gly-Glu [extracellular] => H+ [cytoplasm] + Gly-Glu [cytoplasm] | several | - | PTR2 | -
Gly-Glu transport via proton symport (extracellular to cytosol) | H+ [cytoplasm] + Gly-Glu [cytoplasm] => H+ [extracellular] + Gly-Glu [extracellular] | several | - | PTR2 | -
Gly-Glu transport via proton symport (cytosol to vacuole) | H+ [cytoplasm] + Gly-Glu [cytoplasm] <=> H+ [vacuole] + Gly-Glu [vacuole] | several | - | - | -
Met-Ala transport via proton symport (extracellular to cytosol) | H+ [extracellular] + Met-Ala [extracellular] => H+ [cytoplasm] + Met-Ala [cytoplasm] | several | - | DAL5 | -
Met-Ala transport via proton symport (extracellular to cytosol) | H+ [cytoplasm] + Met-Ala [cytoplasm] => H+ [extracellular] + Met-Ala [extracellular] | several | - | DAL5 | -
Met-Ala transport via proton symport (extracellular to cytosol) | H+ [extracellular] + Met-Ala [extracellular] => H+ [cytoplasm] + Met-Ala [cytoplasm] | several | - | PTR2 | -
Met-Ala transport via proton symport (extracellular to cytosol) | H+ [cytoplasm] + Met-Ala [cytoplasm] => H+ [extracellular] + Met-Ala [extracellular] | several | - | PTR2 | -
Met-Ala transport via proton symport (cytosol to vacuole) | H+ [cytoplasm] + Met-Ala [cytoplasm] <=> H+ [vacuole] + Met-Ala [vacuole] | several | - | - | -
O-Phosphoryl-Ethanolamine transport in via proton symport | H+ [extracellular] + O-phosphoethanolamine [extracellular] => H+ [cytoplasm] + O-phosphoethanolamine [cytoplasm] | several | - | DNF2 | -
O-Phosphoryl-Ethanolamine transport in via proton symport | H+ [cytoplasm] + O-phosphoethanolamine [cytoplasm] => H+ [extracellular] + O-phosphoethanolamine [extracellular] | several | - | DNF2 | -
O-phosphoethanolamine transport | H+ [cytoplasm] + O-phosphoethanolamine [cytoplasm] <=> H+ [endoplasmic reticulum] + O-phosphoethanolamine [endoplasmic reticulum] | several | - | - | -
O-phosphoethanolamine transporting out er | O-phosphoethanolamine [endoplasmic reticulum] => O-phosphoethanolamine [cytoplasm] | several | - | - | -
2-deoxy-D-ribose transport | 2-deoxy-D-ribose [extracellular] => 2-deoxy-D-ribose [cytoplasm] | several | - | HXT7 | -
2-deoxy-D-ribose transport | 2-deoxy-D-ribose [cytoplasm] => 2-deoxy-D-ribose [extracellular] | several | - | HXT7 | -
2-deoxy-D-ribose transport | 2-deoxy-D-ribose [extracellular] => 2-deoxy-D-ribose [cytoplasm] | several | - | HXT4 | -
2-deoxy-D-ribose transport | 2-deoxy-D-ribose [cytoplasm] => 2-deoxy-D-ribose [extracellular] | several | - | HXT4 | -
L-Citrulline transport in via proton symport | H+ [extracellular] + L-citrulline [extracellular] => H+ [cytoplasm] + L-citrulline [cytoplasm] | several | - | GAP1 | -
L-Citrulline transport in via proton symport | H+ [cytoplasm] + L-citrulline [cytoplasm] => H+ [extracellular] + L-citrulline [extracellular] | several | - | GAP1 | -
Ala-Leu transport via proton symport (extracellular to cytosol) | H+ [extracellular] + Ala-Leu [extracellular] => H+ [cytoplasm] + Ala-Leu [cytoplasm] | several | - | DAL5 | -
Ala-Leu transport via proton symport (extracellular to cytosol) | H+ [cytoplasm] + Ala-Leu [cytoplasm] => H+ [extracellular] + Ala-Leu [extracellular] | several | - | DAL5 | -
Ala-Leu transport via proton symport (extracellular to cytosol) | H+ [extracellular] + Ala-Leu [extracellular] => H+ [cytoplasm] + Ala-Leu [cytoplasm] | several | - | PTR2 | -
Ala-Leu transport via proton symport (extracellular to cytosol) | H+ [cytoplasm] + Ala-Leu [cytoplasm] => H+ [extracellular] + Ala-Leu [extracellular] | several | - | PTR2 | -
Ala-Leu transport via proton symport (cytosol to vacuole) | H+ [cytoplasm] + Ala-Leu [cytoplasm] <=> H+ [vacuole] + Ala-Leu [vacuole] | several | - | - | -
L-alanylglycine transport via proton antiport | H+ [extracellular] + Ala-Gly [extracellular] => H+ [cytoplasm] + Ala-Gly [cytoplasm] | several | - | DAL5 | -
L-alanylglycine transport via proton antiport | H+ [cytoplasm] + Ala-Gly [cytoplasm] => H+ [extracellular] + Ala-Gly [extracellular] | several | - | DAL5 | -
L-alanylglycine transport via proton antiport | H+ [extracellular] + Ala-Gly [extracellular] => H+ [cytoplasm] + Ala-Gly [cytoplasm] | several | - | PTR2 | -
L-alanylglycine transport via proton antiport | H+ [cytoplasm] + Ala-Gly [cytoplasm] => H+ [extracellular] + Ala-Gly [extracellular] | several | - | PTR2 | -
L-alanylglycine transport via proton antiport | H+ [cytoplasm] + Ala-Gly [cytoplasm] <=> H+ [vacuole] + Ala-Gly [vacuole] | several | - | - | -
Acetoacetate transport via diffusion | acetoacetate [extracellular] => acetoacetate [cytoplasm] | several | - | AQR1 | -
Acetoacetate transport via diffusion | acetoacetate [cytoplasm] => acetoacetate [extracellular] | several | - | AQR1 | -
Ca(2+) transport | H+ [extracellular] + Ca(2+) [extracellular] => H+ [cytoplasm] + Ca(2+) [cytoplasm] | several | - | SMF1 | -
Ca(2+) transport | H+ [cytoplasm] + Ca(2+) [cytoplasm] => H+ [extracellular] + Ca(2+) [extracellular] | several | - | SMF1 | -
Cu2(+) transport | H+ [extracellular] + Cu2(+) [extracellular] => H+ [cytoplasm] + Cu2(+) [cytoplasm] | several | - | SMF1 | -
Cu2(+) transport | H+ [cytoplasm] + Cu2(+) [cytoplasm] => H+ [extracellular] + Cu2(+) [extracellular] | several | - | SMF1 | -
SAM transporting into nucleus | S-adenosyl-L-homocysteine [cytoplasm] => S-adenosyl-L-homocysteine [nucleus] | several | - | - | -
SAM transporting from nucleus | S-adenosyl-L-homocysteine [nucleus] => S-adenosyl-L-homocysteine [cytoplasm] | several | - | - | -
CTP transporting into nucleus | CTP [cytoplasm] => CTP [nucleus] | several | - | - | -
CTP transporting from nucleus | CTP [nucleus] => CTP [cytoplasm] | several | - | - | -
UTP transporting into nucleus | UTP [cytoplasm] => UTP [nucleus] | several | - | - | -
UTP transporting from nucleus | UTP [nucleus] => UTP [cytoplasm] | several | - | - | -
M5-DLO FLippase | Mannose(5)GlucoseNAc(2)-PP-dolichol [cytoplasm] => Mannose(5)GlucoseNAc(2)-PP-dolichol [endoplasmic reticulum] | several | - | RFT1 | -
M5-DLO FLippase | Mannose(5)GlucoseNAc(2)-PP-dolichol [endoplasmic reticulum] => Mannose(5)GlucoseNAc(2)-PP-dolichol [cytoplasm] | several | - | RFT1 | -
r_0646_complex_formation | YER019W_folding [cell envelope] => r_0646_complex [cytoplasm] | several | - | - | -
r_0647_complex_formation | YER019W_folding [cell envelope] => r_0647_complex [cytoplasm] | several | - | - | -
r_0648_complex_formation | YER019W_folding [cell envelope] => r_0648_complex [cytoplasm] | several | - | - | -
r_0649_complex_formation | YER019W_folding [cell envelope] => r_0649_complex [cytoplasm] | several | - | - | -
r_0650_complex_formation | YER019W_folding [cell envelope] => r_0650_complex [cytoplasm] | several | - | - | -
r_0651_complex_formation | YER019W_folding [cell envelope] => r_0651_complex [cytoplasm] | several | - | - | -
r_0652_complex_formation | YER019W_folding [cell envelope] => r_0652_complex [cytoplasm] | several | - | - | -
r_0653_complex_formation | YER019W_folding [cell envelope] => r_0653_complex [cytoplasm] | several | - | - | -
r_0654_complex_formation | YER019W_folding [cell envelope] => r_0654_complex [cytoplasm] | several | - | - | -
r_0655_complex_formation | YER019W_folding [cell envelope] => r_0655_complex [cytoplasm] | several | - | - | -
r_2398_1_complex_formation | YCR048W_folding [endoplasmic reticulum membrane] => r_2398_1_complex [cytoplasm] | several | - | - | -
r_2399_1_complex_formation | YCR048W_folding [endoplasmic reticulum membrane] => r_2399_1_complex [cytoplasm] | several | - | - | -
r_2418_complex_formation | YOR245C_folding [endoplasmic reticulum membrane] => r_2418_complex [cytoplasm] | several | - | - | -
r_2419_complex_formation | YOR245C_folding [endoplasmic reticulum membrane] => r_2419_complex [cytoplasm] | several | - | - | -
r_2420_complex_formation | YOR245C_folding [endoplasmic reticulum membrane] => r_2420_complex [cytoplasm] | several | - | - | -
r_2421_complex_formation | YOR245C_folding [endoplasmic reticulum membrane] => r_2421_complex [cytoplasm] | several | - | - | -
r_2422_complex_formation | YOR245C_folding [endoplasmic reticulum membrane] => r_2422_complex [cytoplasm] | several | - | - | -
r_2423_complex_formation | YOR245C_folding [endoplasmic reticulum membrane] => r_2423_complex [cytoplasm] | several | - | - | -
r_2424_complex_formation | YOR245C_folding [endoplasmic reticulum membrane] => r_2424_complex [cytoplasm] | several | - | - | -
r_2425_complex_formation | YOR245C_folding [endoplasmic reticulum membrane] => r_2425_complex [cytoplasm] | several | - | - | -
r_2426_complex_formation | YOR245C_folding [endoplasmic reticulum membrane] => r_2426_complex [cytoplasm] | several | - | - | -
r_2427_complex_formation | YOR245C_folding [endoplasmic reticulum membrane] => r_2427_complex [cytoplasm] | several | - | - | -
r_2428_complex_formation | YOR245C_folding [endoplasmic reticulum membrane] => r_2428_complex [cytoplasm] | several | - | - | -
r_2429_complex_formation | YOR245C_folding [endoplasmic reticulum membrane] => r_2429_complex [cytoplasm] | several | - | - | -
r_2430_complex_formation | YOR245C_folding [endoplasmic reticulum membrane] => r_2430_complex [cytoplasm] | several | - | - | -
r_2431_complex_formation | YOR245C_folding [endoplasmic reticulum membrane] => r_2431_complex [cytoplasm] | several | - | - | -
r_3478_complex_formation | YDR367W_folding [Golgi membrane] + YKL004W_folding [Golgi] => r_3478_complex [cytoplasm] | several | - | - | -
r_3479_complex_formation | YDR367W_folding [Golgi membrane] + YKL004W_folding [Golgi] => r_3479_complex [cytoplasm] | several | - | - | -
r_3480_complex_formation | YDR367W_folding [Golgi membrane] + YKL004W_folding [Golgi] => r_3480_complex [cytoplasm] | several | - | - | -
r_3481_complex_formation | YDR367W_folding [Golgi membrane] + YKL004W_folding [Golgi] => r_3481_complex [cytoplasm] | several | - | - | -
r_3482_complex_formation | YDR367W_folding [Golgi membrane] + YKL004W_folding [Golgi] => r_3482_complex [cytoplasm] | several | - | - | -
r_3483_complex_formation | YDR367W_folding [Golgi membrane] + YKL004W_folding [Golgi] => r_3483_complex [cytoplasm] | several | - | - | -
r_3484_complex_formation | YDR367W_folding [Golgi membrane] + YKL004W_folding [Golgi] => r_3484_complex [cytoplasm] | several | - | - | -
r_3485_complex_formation | YDR367W_folding [Golgi membrane] + YKL004W_folding [Golgi] => r_3485_complex [cytoplasm] | several | - | - | -
r_3486_complex_formation | YDR367W_folding [Golgi membrane] + YKL004W_folding [Golgi] => r_3486_complex [cytoplasm] | several | - | - | -
r_3487_complex_formation | YDR367W_folding [Golgi membrane] + YKL004W_folding [Golgi] => r_3487_complex [cytoplasm] | several | - | - | -
r_3488_complex_formation | YDR367W_folding [Golgi membrane] + YKL004W_folding [Golgi] => r_3488_complex [cytoplasm] | several | - | - | -
r_3489_complex_formation | YDR367W_folding [Golgi membrane] + YKL004W_folding [Golgi] => r_3489_complex [cytoplasm] | several | - | - | -
r_3490_complex_formation | YDR367W_folding [Golgi membrane] + YKL004W_folding [Golgi] => r_3490_complex [cytoplasm] | several | - | - | -
r_3491_complex_formation | YDR367W_folding [Golgi membrane] + YKL004W_folding [Golgi] => r_3491_complex [cytoplasm] | several | - | - | -
r_3492_complex_formation | YDR367W_folding [Golgi membrane] + YKL004W_folding [Golgi] => r_3492_complex [cytoplasm] | several | - | - | -
r_3493_complex_formation | YDR367W_folding [Golgi membrane] + YKL004W_folding [Golgi] => r_3493_complex [cytoplasm] | several | - | - | -
r_3494_complex_formation | YDR367W_folding [Golgi membrane] + YKL004W_folding [Golgi] => r_3494_complex [cytoplasm] | several | - | - | -
r_3495_complex_formation | YDR367W_folding [Golgi membrane] + YKL004W_folding [Golgi] => r_3495_complex [cytoplasm] | several | - | - | -
r_3496_complex_formation | YDR367W_folding [Golgi membrane] + YKL004W_folding [Golgi] => r_3496_complex [cytoplasm] | several | - | - | -
r_3497_complex_formation | YDR367W_folding [Golgi membrane] + YKL004W_folding [Golgi] => r_3497_complex [cytoplasm] | several | - | - | -
r_3498_complex_formation | YDR367W_folding [Golgi membrane] + YKL004W_folding [Golgi] => r_3498_complex [cytoplasm] | several | - | - | -
r_3499_complex_formation | YDR367W_folding [Golgi membrane] + YKL004W_folding [Golgi] => r_3499_complex [cytoplasm] | several | - | - | -
r_3500_complex_formation | YDR367W_folding [Golgi membrane] + YKL004W_folding [Golgi] => r_3500_complex [cytoplasm] | several | - | - | -
r_3501_complex_formation | YDR367W_folding [Golgi membrane] + YKL004W_folding [Golgi] => r_3501_complex [cytoplasm] | several | - | - | -
r_3502_complex_formation | YDR367W_folding [Golgi membrane] + YKL004W_folding [Golgi] => r_3502_complex [cytoplasm] | several | - | - | -
r_3503_complex_formation | YDR367W_folding [Golgi membrane] + YKL004W_folding [Golgi] => r_3503_complex [cytoplasm] | several | - | - | -
r_3504_complex_formation | YDR367W_folding [Golgi membrane] + YKL004W_folding [Golgi] => r_3504_complex [cytoplasm] | several | - | - | -
r_3505_complex_formation | YDR367W_folding [Golgi membrane] + YKL004W_folding [Golgi] => r_3505_complex [cytoplasm] | several | - | - | -
r_3506_complex_formation | YDR367W_folding [Golgi membrane] + YKL004W_folding [Golgi] => r_3506_complex [cytoplasm] | several | - | - | -
r_3507_complex_formation | YDR367W_folding [Golgi membrane] + YKL004W_folding [Golgi] => r_3507_complex [cytoplasm] | several | - | - | -

Subsystem: Transport